One subsystem of AGORA2 Enterococcus faecalis T9, a genome-scale metabolic model of Enterococcus faecalis T9, version 2.01: 109 reactions and 6 genes.

- 2-methylpropionyl-ACP,isobutyryl-ACP + H+ + Malonyl-[acyl-carrier protein] -> 4-methyl-3-oxo-pentanoyl-ACP + acyl carrier protein + CO2 in the cytosol. 2-methylpropionyl-ACPmalonyl-[acyl-carrier-protein] C-acyltransferase (decarboxylating) (EC 2.3.1.41), encoded by (WMU_RS05030 or WMU_RS16140) and WMU_RS16165.
- 4-methyl-3-oxo-pentanoyl-ACP + H+ + NADPH <-> 4-methyl-3-hydroxy-pentanoyl-ACP + NADP+ in the cytosol. 4-methyl-3-oxo-pentanoyl-ACPNADP+ oxidoreductase (EC 1.1.1.100), encoded by WMU_RS16145.
- 3-methylbutanoyl-ACP,isovaleryl-ACP + H+ + Malonyl-[acyl-carrier protein] -> 5-methyl-3-oxo-hexanoyl-ACP + acyl carrier protein + CO2 in the cytosol. 3-methylbutanoyl-ACPmalonyl-[acyl-carrier-protein] C-acyltransferase (decarboxylating) (EC 2.3.1.41), encoded by WMU_RS16165 and (WMU_RS05030 or WMU_RS16140).
- 5-methyl-3-oxo-hexanoyl-ACP + H+ + NADPH <-> 5-methyl-3-hydroxy-hexanoyl-ACP + NADP+ in the cytosol. 5-methyl-3-oxo-hexanoyl-ACPNADP+ oxidoreductase (EC 1.1.1.100), encoded by WMU_RS16145.
- 5-methyl-3-hydroxy-hexanoyl-ACP -> 5-methyl-trans-hex-2-enoyl-ACP + H2O in the cytosol. 5-methyl-3-hydroxy-hexanoyl-ACP hydro-lyase (EC 4.2.1.59), no gene assigned.
- 5-methyl-trans-hex-2-enoyl-ACP + H+ + NADH -> 5-methyl-hexanoyl-ACP + NAD+ in the cytosol. 5-methyl-trans-hex-2-enoyl-ACPNAD+ oxidoreductase (A-specific) (EC 1.3.1.9), encoded by WMU_RS05025.
- 5-methyl-hexanoyl-ACP + H+ + Malonyl-[acyl-carrier protein] -> 7-methyl-3-oxo-octanoyl-ACP + acyl carrier protein + CO2 in the cytosol. 5-methyl-hexanoyl-ACPmalonyl-[acyl-carrier-protein] C-acyltransferase (decarboxylating) (EC 2.3.1.41), encoded by (WMU_RS05030 or WMU_RS16140) and WMU_RS16165.
- 7-methyl-3-oxo-octanoyl-ACP + H+ + NADPH <-> 7-methyl-3-hydroxy-octanoyl-ACP + NADP+ in the cytosol. 7-methyl-3-oxo-octanoyl-ACPNADP+ oxidoreductase (EC 1.1.1.100), encoded by WMU_RS16145.
- 7-methyl-3-hydroxy-octanoyl-ACP -> 7-methyl-trans-oct-2-enoyl-ACP + H2O in the cytosol. 7-methyl-3-hydroxy-octanoyl-ACP hydro-lyase (EC 4.2.1.59), no gene assigned.
- 7-methyl-trans-oct-2-enoyl-ACP + H+ + NADH -> 7-methyl-octanoyl-ACP + NAD+ in the cytosol. 7-methyl-trans-oct-2-enoyl-ACPNAD+ oxidoreductase (A-specific) (EC 1.3.1.9), encoded by WMU_RS05025.
- 7-methyl-octanoyl-ACP + H+ + Malonyl-[acyl-carrier protein] -> 9-methyl-3-oxo-decanoyl-ACP + acyl carrier protein + CO2 in the cytosol. 7-methyl-octanoyl-ACPmalonyl-[acyl-carrier-protein] C-acyltransferase (decarboxylating) (EC 2.3.1.41), encoded by WMU_RS16165 and (WMU_RS16140 or WMU_RS05030).
- 9-methyl-3-oxo-decanoyl-ACP + H+ + NADPH <-> 9-methyl-3-hydroxy-decanoyl-ACP + NADP+ in the cytosol. 9-methyl-3-oxo-decanoyl-ACPNADP+ oxidoreductase (EC 1.1.1.100), encoded by WMU_RS16145.
- 9-methyl-3-hydroxy-decanoyl-ACP -> 9-methyl-trans-dec-2-enoyl-ACP + H2O in the cytosol. 9-methyl-3-hydroxy-decanoyl-ACP hydro-lyase (EC 4.2.1.59), no gene assigned.
- 9-methyl-trans-dec-2-enoyl-ACP + H+ + NADH -> 9-methyl-decanoyl-ACP + NAD+ in the cytosol. 9-methyl-trans-dec-2-enoyl-ACPNAD+ oxidoreductase (A-specific) (EC 1.3.1.9), encoded by WMU_RS05025.
- 9-methyl-decanoyl-ACP + H+ + Malonyl-[acyl-carrier protein] -> 11-methyl-3-oxo-dodecanoyl-ACP + acyl carrier protein + CO2 in the cytosol. 9-methyl-decanoyl-ACPmalonyl-[acyl-carrier-protein] C-acyltransferase (decarboxylating) (EC 2.3.1.41), encoded by (WMU_RS16140 or WMU_RS05030) and WMU_RS16165.
- 11-methyl-3-oxo-dodecanoyl-ACP + H+ + NADPH <-> 11-methyl-3-hydroxy-dodecanoyl-ACP + NADP+ in the cytosol. 11-methyl-3-oxo-dodecanoyl-ACPNADP+ oxidoreductase (EC 1.1.1.100), encoded by WMU_RS16145.
- 11-methyl-3-hydroxy-dodecanoyl-ACP -> 11-methyl-trans-dodec-2-enoyl-ACP + H2O in the cytosol. 11-methyl-3-hydroxy-dodecanoyl-ACP hydro-lyase (EC 4.2.1.59), no gene assigned.
- 11-methyl-trans-dodec-2-enoyl-ACP + H+ + NADH -> 11-methyl-dodecanoyl-ACP + NAD+ in the cytosol. 11-methyl-trans-dodec-2-enoyl-ACPNAD+ oxidoreductase (A-specific) (EC 1.3.1.9), encoded by WMU_RS05025.
- 11-methyl-dodecanoyl-ACP + H+ + Malonyl-[acyl-carrier protein] -> 13-methyl-3-oxo-tetra-decanoyl-ACP + acyl carrier protein + CO2 in the cytosol. 11-methyl-dodecanoyl-ACPmalonyl-[acyl-carrier-protein] C-acyltransferase (decarboxylating) (EC 2.3.1.41), encoded by (WMU_RS05030 or WMU_RS16140) and WMU_RS16165.
- 13-methyl-3-oxo-tetra-decanoyl-ACP + H+ + NADPH <-> 13-methyl-3-hydroxy-tetra-decanoyl-ACP + NADP+ in the cytosol. 13-methyl-3-oxo-tetra-decanoyl-ACPNADP+ oxidoreductase (EC 1.1.1.100), encoded by WMU_RS16145.
- 13-methyl-3-hydroxy-tetra-decanoyl-ACP -> 13-methyl-trans-tetra-dec-2-enoyl-ACP + H2O in the cytosol. 13-methyl-3-hydroxy-tetra-decanoyl-ACP hydro-lyase (EC 4.2.1.59), no gene assigned.
- 13-methyl-trans-tetra-dec-2-enoyl-ACP + H+ + NADH -> 13-methyl-tetra-decanoyl-ACP + NAD+ in the cytosol. 13-methyl-trans-tetra-dec-2-enoyl-ACPNAD+ oxidoreductase (A-specific) (EC 1.3.1.9), encoded by WMU_RS05025.
- 13-methyl-tetra-decanoyl-ACP + H+ + Malonyl-[acyl-carrier protein] -> 15-methyl-3-oxo-hexa-decanoyl-ACP + acyl carrier protein + CO2 in the cytosol. 13-methyl-tetra-decanoyl-ACPmalonyl-[acyl-carrier-protein] C-acyltransferase (decarboxylating) (EC 2.3.1.41), encoded by WMU_RS16165 and (WMU_RS16140 or WMU_RS05030).
- 15-methyl-3-oxo-hexa-decanoyl-ACP + H+ + NADPH <-> 15-methyl-3-hydroxy-hexa-decanoyl-ACP + NADP+ in the cytosol. 15-methyl-3-oxo-hexa-decanoyl-ACPNADP+ oxidoreductase (EC 1.1.1.100), encoded by WMU_RS16145.
- 15-methyl-3-hydroxy-hexa-decanoyl-ACP -> 15-methyl-trans-hexa-dec-2-enoyl-ACP + H2O in the cytosol. 15-methyl-3-hydroxy-hexa-decanoyl-ACP hydro-lyase (EC 4.2.1.59), no gene assigned.
- 15-methyl-trans-hexa-dec-2-enoyl-ACP + H+ + NADH -> 15-methyl-hexa-decanoyl-ACP + NAD+ in the cytosol. 15-methyl-trans-hexa-dec-2-enoyl-ACPNAD+ oxidoreductase (A-specific) (EC 1.3.1.9), encoded by WMU_RS05025.
- 2-methylbutanoyl-ACP,2-methylbutyryl-ACP + H+ + Malonyl-[acyl-carrier protein] -> 4-methyl-3-oxo-hexanoyl-ACP + acyl carrier protein + CO2 in the cytosol. 4-methyl-3-oxo-hexanoyl-ACPmalonyl-[acyl-carrier-protein] C-acyltransferase (decarboxylating) (EC 2.3.1.41), encoded by (WMU_RS16140 or WMU_RS05030) and WMU_RS16165.
- 4-methyl-3-oxo-hexanoyl-ACP + H+ + NADPH <-> 4-methyl-3-hydroxy-hexanoyl-ACP + NADP+ in the cytosol. 4-methyl-3-oxo-hexanoyl-ACPNADP+ oxidoreductase (EC 1.1.1.100), encoded by WMU_RS16145.
- 4-methyl-3-hydroxy-hexanoyl-ACP -> 4-methyl-trans-hex-2-enoyl-ACP + H2O in the cytosol. 4-methyl-3-hydroxy-hexanoyl-ACP hydro-lyase (EC 4.2.1.59), no gene assigned.
- 4-methyl-trans-hex-2-enoyl-ACP + H+ + NADH -> 4-methyl-hexanoyl-ACP + NAD+ in the cytosol. 4-methyl-trans-hex-2-enoyl-ACPNAD+ oxidoreductase (A-specific) (EC 1.3.1.9), encoded by WMU_RS05025.
- 4-methyl-hexanoyl-ACP + H+ + Malonyl-[acyl-carrier protein] -> 6-methyl-3-oxo-octanoyl-ACP + acyl carrier protein + CO2 in the cytosol. 4-methyl-hexanoyl-ACPmalonyl-[acyl-carrier-protein] C-acyltransferase (decarboxylating) (EC 2.3.1.41), encoded by (WMU_RS05030 or WMU_RS16140) and WMU_RS16165.
- 6-methyl-3-oxo-octanoyl-ACP + H+ + NADPH <-> 6-methyl-3-hydroxy-octanoyl-ACP + NADP+ in the cytosol. 6-methyl-3-oxo-octanoyl-ACPNADP+ oxidoreductase (EC 1.1.1.100), encoded by WMU_RS16145.
- 6-methyl-3-hydroxy-octanoyl-ACP -> 6-methyl-trans-oct-2-enoyl-ACP + H2O in the cytosol. 6-methyl-3-hydroxy-octanoyl-ACP hydro-lyase (EC 4.2.1.59), no gene assigned.
- 6-methyl-trans-oct-2-enoyl-ACP + H+ + NADH -> 6-methyl-octanoyl-ACP + NAD+ in the cytosol. 6-methyl-trans-oct-2-enoyl-ACPNAD+ oxidoreductase (A-specific) (EC 1.3.1.9), encoded by WMU_RS05025.
- 6-methyl-octanoyl-ACP + H+ + Malonyl-[acyl-carrier protein] -> 8-methyl-3-oxo-decanoyl-ACP + acyl carrier protein + CO2 in the cytosol. 6-methyl-octanoyl-ACPmalonyl-[acyl-carrier-protein] C-acyltransferase (decarboxylating) (EC 2.3.1.41), encoded by WMU_RS16165 and (WMU_RS16140 or WMU_RS05030).
- 8-methyl-3-oxo-decanoyl-ACP + H+ + NADPH <-> 8-methyl-3-hydroxy-decanoyl-ACP + NADP+ in the cytosol. 8-methyl-3-oxo-decanoyl-ACPNADP+ oxidoreductase (EC 1.1.1.100), encoded by WMU_RS16145.
- 8-methyl-3-hydroxy-decanoyl-ACP -> 8-methyl-trans-dec-2-enoyl-ACP + H2O in the cytosol. 8-methyl-3-hydroxy-decanoyl-ACP hydro-lyase (EC 4.2.1.59), no gene assigned.
- 8-methyl-trans-dec-2-enoyl-ACP + H+ + NADH -> 8-methyl-decanoyl-ACP + NAD+ in the cytosol. 8-methyl-trans-dec-2-enoyl-ACPNAD+ oxidoreductase (A-specific) (EC 1.3.1.9), encoded by WMU_RS05025.
- 8-methyl-decanoyl-ACP + H+ + Malonyl-[acyl-carrier protein] -> 10-methyl-3-oxo-dodecanoyl-ACP + acyl carrier protein + CO2 in the cytosol. 8-methyl-decanoyl-ACPmalonyl-[acyl-carrier-protein] C-acyltransferase (decarboxylating) (EC 2.3.1.41), encoded by WMU_RS16165 and (WMU_RS16140 or WMU_RS05030).
- 10-methyl-3-oxo-dodecanoyl-ACP + H+ + NADPH <-> 10-methyl-3-hydroxy-dodecanoyl-ACP + NADP+ in the cytosol. 10-methyl-3-oxo-dodecanoyl-ACPNADP+ oxidoreductase (EC 1.1.1.100), encoded by WMU_RS16145.
- 10-methyl-3-hydroxy-dodecanoyl-ACP -> 10-methyl-trans-dodec-2-enoyl-ACP + H2O in the cytosol. 10-methyl-3-hydroxy-dodecanoyl-ACP hydro-lyase (EC 4.2.1.59), no gene assigned.
- 10-methyl-trans-dodec-2-enoyl-ACP + H+ + NADH -> 10-methyl-dodecanoyl-ACP + NAD+ in the cytosol. 10-methyl-trans-dodec-2-enoyl-ACPNAD+ oxidoreductase (A-specific) (EC 1.3.1.9), encoded by WMU_RS05025.
- 10-methyl-dodecanoyl-ACP + H+ + Malonyl-[acyl-carrier protein] -> 12-methyl-3-oxo-tetra-decanoyl-ACP + acyl carrier protein + CO2 in the cytosol. 10-methyl-dodecanoyl-ACPmalonyl-[acyl-carrier-protein] C-acyltransferase (decarboxylating) (EC 2.3.1.41), encoded by (WMU_RS05030 or WMU_RS16140) and WMU_RS16165.
- 12-methyl-3-oxo-tetra-decanoyl-ACP + H+ + NADPH <-> 12-methyl-3-hydroxy-tetra-decanoyl-ACP + NADP+ in the cytosol. 12-methyl-3-oxo-tetra-decanoyl-ACPNADP+ oxidoreductase (EC 1.1.1.100), encoded by WMU_RS16145.
- 12-methyl-3-hydroxy-tetra-decanoyl-ACP -> 12-methyl-trans-tetra-dec-2-enoyl-ACP + H2O in the cytosol. 12-methyl-3-hydroxy-tetra-decanoyl-ACP hydro-lyase (EC 4.2.1.59), no gene assigned.
- 12-methyl-trans-tetra-dec-2-enoyl-ACP + H+ + NADH -> 12-methyl-tetra-decanoyl-ACP + NAD+ in the cytosol. 12-methyl-trans-tetra-dec-2-enoyl-ACPNAD+ oxidoreductase (A-specific) (EC 1.3.1.9), encoded by WMU_RS05025.
- 12-methyl-tetra-decanoyl-ACP + H+ + Malonyl-[acyl-carrier protein] -> 14-methyl-3-oxo-hexa-decanoyl-ACP + acyl carrier protein + CO2 in the cytosol. 12-methyl-tetra-decanoyl-ACPmalonyl-[acyl-carrier-protein] C-acyltransferase (decarboxylating) (EC 2.3.1.41), encoded by WMU_RS16165 and (WMU_RS05030 or WMU_RS16140).
- 14-methyl-3-oxo-hexa-decanoyl-ACP + H+ + NADPH <-> 14-methyl-3-hydroxy-hexa-decanoyl-ACP + NADP+ in the cytosol. 14-methyl-3-oxo-hexa-decanoyl-ACPNADP+ oxidoreductase (EC 1.1.1.100), encoded by WMU_RS16145.
- 14-methyl-3-hydroxy-hexa-decanoyl-ACP -> 14-methyl-trans-hexa-dec-2-enoyl-ACP + H2O in the cytosol. 14-methyl-3-hydroxy-hexa-decanoyl-ACP hydro-lyase (EC 4.2.1.59), no gene assigned.
- 14-methyl-trans-hexa-dec-2-enoyl-ACP + H+ + NADH -> 14-methyl-hexa-decanoyl-ACP + NAD+ in the cytosol. 14-methyl-trans-hexa-dec-2-enoyl-ACPNAD+ oxidoreductase (A-specific) (EC 1.3.1.9), encoded by WMU_RS05025.
- 10-methyl-trans-undec-2-enoyl-ACP + H+ + NADH -> 10-methyl-undecanoyl-ACP + NAD+ in the cytosol. 10-methyl-trans-undec-2-enoyl-ACPNAD+ oxidoreductase (A-specific) (EC 1.3.1.9), encoded by WMU_RS05025.
- 10-methyl-undecanoyl-ACP + H+ + Malonyl-[acyl-carrier protein] -> 12-methyl-3-oxo-tridecanoyl-ACP + acyl carrier protein + CO2 in the cytosol. 10-methyl-undecanoyl-ACPmalonyl-[acyl-carrier-protein] C-acyltransferase (decarboxylating) (EC 2.3.1.41), encoded by (WMU_RS16140 or WMU_RS05030) and WMU_RS16165.
- 12-methyl-3-oxo-tridecanoyl-ACP + H+ + NADPH <-> 12-methyl-3-hydroxy-tridecanoyl-ACP + NADP+ in the cytosol. 12-methyl-3-oxo-tridecanoyl-ACPNADP+ oxidoreductase (EC 1.1.1.100), encoded by WMU_RS16145.
- 12-methyl-trans-tridec-2-enoyl-ACP + H+ + NADH -> 12-methyl-tridecanoyl-ACP + NAD+ in the cytosol. 12-methyl-trans-tridec-2-enoyl-ACPNAD+ oxidoreductase (A-specific) (EC 1.3.1.9), encoded by WMU_RS05025.
- 12-methyl-tridecanoyl-ACP + H+ + Malonyl-[acyl-carrier protein] -> 14-methyl-3-oxo-pentadecanoyl-ACP + acyl carrier protein + CO2 in the cytosol. 12-methyl-tridecanoyl-ACPmalonyl-[acyl-carrier-protein] C-acyltransferase (decarboxylating) (EC 2.3.1.41), encoded by WMU_RS16165 and (WMU_RS05030 or WMU_RS16140).
- 14-methyl-3-oxo-pentadecanoyl-ACP + H+ + NADPH <-> 14-methyl-3-hydroxy-pentadecanoyl-ACP + NADP+ in the cytosol. 14-methyl-3-oxo-pentadecanoyl-ACPNADP+ oxidoreductase (EC 1.1.1.100), encoded by WMU_RS16145.
- 14-methyl-trans-pentadec-2-enoyl-ACP + H+ + NADH -> 14-methyl-pentadecanoyl-ACP + NAD+ in the cytosol. 14-methyl-trans-pentadec-2-enoyl-ACPNAD+ oxidoreductase (A-specific) (EC 1.3.1.9), encoded by WMU_RS05025.
- 4-methyl-trans-pent-2-enoyl-ACP + H+ + NADH -> 4-methyl-pentanoyl-ACP + NAD+ in the cytosol. 4-methyl-trans-pent-2-enoyl-ACPNAD+ oxidoreductase (A-specific) (EC 1.3.1.9), encoded by WMU_RS05025.
- 4-methyl-pentanoyl-ACP + H+ + Malonyl-[acyl-carrier protein] -> 6-methyl-3-oxo-heptanoyl-ACP + acyl carrier protein + CO2 in the cytosol. 4-methyl-pentanoyl-ACPmalonyl-[acyl-carrier-protein] C-acyltransferase (decarboxylating) (EC 2.3.1.41), encoded by WMU_RS16165 and (WMU_RS16140 or WMU_RS05030).
- 6-methyl-3-oxo-heptanoyl-ACP + H+ + NADPH <-> 6-methyl-3-hydroxy-heptanoyl-ACP + NADP+ in the cytosol. 6-methyl-3-oxo-heptanoyl-ACPNADP+ oxidoreductase (EC 1.1.1.100), encoded by WMU_RS16145.
- 6-methyl-trans-hept-2-enoyl-ACP + H+ + NADH -> 6-methyl-heptanoyl-ACP + NAD+ in the cytosol. 6-methyl-trans-hept-2-enoyl-ACPNAD+ oxidoreductase (A-specific) (EC 1.3.1.9), encoded by WMU_RS05025.
- 6-methyl-heptanoyl-ACP + H+ + Malonyl-[acyl-carrier protein] -> 8-methyl-3-oxo-nonanoyl-ACP + acyl carrier protein + CO2 in the cytosol. 6-methyl-heptanoyl-ACPmalonyl-[acyl-carrier-protein] C-acyltransferase (decarboxylating) (EC 2.3.1.41), encoded by (WMU_RS05030 or WMU_RS16140) and WMU_RS16165.
- 8-methyl-3-oxo-nonanoyl-ACP + H+ + NADPH <-> 8-methyl-3-hydroxy-nonanoyl-ACP + NADP+ in the cytosol. 8-methyl-3-oxo-nonanoyl-ACPNADP+ oxidoreductase (EC 1.1.1.100), encoded by WMU_RS16145.
- 8-methyl-trans-non-2-enoyl-ACP + H+ + NADH -> 8-methyl-nonanoyl-ACP + NAD+ in the cytosol. 8-methyl-trans-non-2-enoyl-ACPNAD+ oxidoreductase (A-specific) (EC 1.3.1.9), encoded by WMU_RS05025.
- 8-methyl-nonanoyl-ACP + H+ + Malonyl-[acyl-carrier protein] -> 10-methyl-3-oxo-undecanoyl-ACP + acyl carrier protein + CO2 in the cytosol. 8-methyl-nonanoyl-ACPmalonyl-[acyl-carrier-protein] C-acyltransferase (decarboxylating) (EC 2.3.1.41), encoded by (WMU_RS16140 or WMU_RS05030) and WMU_RS16165.
- 10-methyl-3-oxo-undecanoyl-ACP + H+ + NADPH <-> 10-methyl-3-hydroxy-undecanoyl-ACP + NADP+ in the cytosol. 10-methyl-3-oxo-undecanoyl-ACPNADP+ oxidoreductase (EC 1.1.1.100), encoded by WMU_RS16145.
- ATP + CoA + tetradecanoate (n-C14:0) -> AMP + Diphosphate + Tetradecanoyl-CoA (n-C14:0CoA) in the cytosol. Fatty-Acid- Coenzyme A Ligase (Tetradecanoate) (EC 6.2.1.3), encoded by WMU_RS05525.
- ATP + CoA + Hexadecanoate (n-C16:0) -> AMP + Palmitoyl-CoA (n-C16:0CoA) + Diphosphate in the cytosol. C160 Fatty Acid Activation (EC 6.2.1.3), encoded by WMU_RS05525.
- ATP + CoA + Hexadecenoate (n-C16:1) <-> AMP + Hexadecenoyl-CoA (n-C16:1CoA) + Diphosphate in the cytosol. Fatty-Acid- Coenzyme A Ligase (Hexadecenoate), encoded by WMU_RS05525.
- ATP + CoA + octadecanoate (n-C18:0) -> AMP + Diphosphate + Stearoyl-CoA (n-C18:0CoA) in the cytosol. C180 Fatty Acid Activation (EC 6.2.1.3), encoded by WMU_RS05525.
- ATP + CoA + octadecenoate (n-C18:1) -> AMP + Octadecenoyl-CoA (n-C18:1CoA) + Diphosphate in the cytosol. C181 Fatty Acid Activation (EC 6.2.1.3), encoded by WMU_RS05525.
- ATP + CoA + Fatty acid (Anteiso-C15:0) <-> fa4coa,Anteiso-C15:0 CoA Anteisopentadecanoyl-CoA + AMP + Diphosphate in the cytosol. fatty-acid--CoA ligase (ANTEISO15) (EC 6.2.1.3), encoded by WMU_RS05525.
- ATP + CoA + Fatty acid (Anteiso-C17:0) <-> fa12coa,Anteiso-C17:0 CoA Anteisoheptadecanoyl-CoA + AMP + Diphosphate in the cytosol. fatty-acid--CoA ligase (ANTEISO17) (EC 6.2.1.3), encoded by WMU_RS05525.
- ATP + CoA + Fatty acid (Iso-C14:0) <-> AMP + fa1coa,Iso-C14:0 CoA Isotetradecanoyl-CoA + Diphosphate in the cytosol. fatty-acid--CoA ligase (ISO14) (EC 6.2.1.3), encoded by WMU_RS05525.
- ATP + CoA + Fatty acid (Iso-C15:0) <-> AMP + fa3coa,Iso-C15:0 CoA Isopentadecanoyl-CoA + Diphosphate in the cytosol. fatty-acid--CoA ligase (ISO15) (EC 6.2.1.3), encoded by WMU_RS05525.
- ATP + CoA + Fatty acid (iso-C16:0) <-> AMP + fa6coa,Iso-C16:0 CoA Isohexadecanoyl-CoA + Diphosphate in the cytosol. fatty-acid--CoA ligase (ISO16) (EC 6.2.1.3), encoded by WMU_RS05525.
- ATP + CoA + Fatty acid (Iso-C17:0) <-> AMP + fa11coa, Iso-C17:0 CoA Isoheptadecanoyl-CoA + Diphosphate in the cytosol. fatty-acid--CoA ligase (ISO17) (EC 6.2.1.3), encoded by WMU_RS05525.
- Acetyl-ACP + H+ + Malonyl-[acyl-carrier protein] -> acyl carrier protein + Acetoacetyl-ACP + CO2 in the cytosol. beta-ketoacyl-ACP synthase (EC 2.3.1.41), encoded by (WMU_RS16140 or WMU_RS05030) and WMU_RS16165.
- Acetoacetyl-ACP + H+ + NADPH <-> (3R)-3-Hydroxyacyl-[acyl-carrier protein] + NADP+ in the cytosol. 3-oxoacyl-[acyl-carrier-protein] reductase (n-C4:0) (EC 1.1.1.100), encoded by WMU_RS16145.
- (3R)-3-Hydroxyacyl-[acyl-carrier protein] -> But-2-enoyl-[acyl-carrier protein] + H2O in the cytosol. 3-hydroxyacyl-[acyl-carrier-protein] dehydratase (n-C4:0) (EC 4.2.1.59), no gene assigned.
- But-2-enoyl-[acyl-carrier protein] + H+ + NADH -> Butyryl-ACP (n-C4:0ACP) + NAD+ in the cytosol. enoyl-[acyl-carrier-protein] reductase (NADH) (n-C4:0) (EC 1.3.1.9), encoded by WMU_RS05025.
- Butyryl-ACP (n-C4:0ACP) + H+ + Malonyl-[acyl-carrier protein] -> 3-Oxohexanoyl-[acyl-carrier protein] + acyl carrier protein + CO2 in the cytosol. 3-oxoacyl-[acyl-carrier-protein] synthase (n-C6:0) (EC 2.3.1.41), encoded by WMU_RS16165 and (WMU_RS16140 or WMU_RS05030).
- 3-Oxohexanoyl-[acyl-carrier protein] + H+ + NADPH <-> (R)-3-Hydroxyhexanoyl-[acyl-carrier protein] + NADP+ in the cytosol. 3-oxoacyl-[acyl-carrier-protein] reductase (n-C6:0) (EC 1.1.1.100), encoded by WMU_RS16145.
- (R)-3-Hydroxyhexanoyl-[acyl-carrier protein] -> H2O + trans-Hex-2-enoyl-[acyl-carrier protein] in the cytosol. 3-hydroxyacyl-[acyl-carrier-protein] dehydratase (n-C6:0) (EC 4.2.1.59), no gene assigned.
- H+ + NADH + trans-Hex-2-enoyl-[acyl-carrier protein] -> Hexanoyl-ACP (n-C6:0ACP) + NAD+ in the cytosol. enoyl-[acyl-carrier-protein] reductase (NADH) (n-C6:0) (EC 1.3.1.9), encoded by WMU_RS05025.
- H+ + Hexanoyl-ACP (n-C6:0ACP) + Malonyl-[acyl-carrier protein] -> 3-Oxooctanoyl-[acyl-carrier protein] + acyl carrier protein + CO2 in the cytosol. 3-oxoacyl-[acyl-carrier-protein] synthase (n-C8:0) (EC 2.3.1.41), encoded by (WMU_RS16140 or WMU_RS05030) and WMU_RS16165.
- 3-Oxooctanoyl-[acyl-carrier protein] + H+ + NADPH <-> (R)-3-Hydroxyoctanoyl-[acyl-carrier protein] + NADP+ in the cytosol. 3-oxoacyl-[acyl-carrier-protein] reductase (n-C8:0) (EC 1.1.1.100), encoded by WMU_RS16145.
- (R)-3-Hydroxyoctanoyl-[acyl-carrier protein] -> H2O + trans-Oct-2-enoyl-[acyl-carrier protein] in the cytosol. 3-hydroxyacyl-[acyl-carrier-protein] dehydratase (n-C8:0) (EC 4.2.1.59), no gene assigned.
- H+ + NADH + trans-Oct-2-enoyl-[acyl-carrier protein] -> NAD+ + Octanoyl-ACP (n-C8:0ACP) in the cytosol. enoyl-[acyl-carrier-protein] reductase (NADH) (n-C8:0) (EC 1.3.1.9), encoded by WMU_RS05025.
- H+ + Malonyl-[acyl-carrier protein] + Octanoyl-ACP (n-C8:0ACP) -> 3-Oxodecanoyl-[acyl-carrier protein] + acyl carrier protein + CO2 in the cytosol. 3-oxoacyl-[acyl-carrier-protein] synthase (n-C10:0) (EC 2.3.1.41), encoded by (WMU_RS16140 or WMU_RS05030) and WMU_RS16165.
- 3-Oxodecanoyl-[acyl-carrier protein] + H+ + NADPH <-> (R)-3-Hydroxydecanoyl-[acyl-carrier protein] + NADP+ in the cytosol. 3-oxoacyl-[acyl-carrier-protein] reductase (n-C10:0) (EC 1.1.1.100), encoded by WMU_RS16145.
- (R)-3-Hydroxydecanoyl-[acyl-carrier protein] -> H2O + trans-Dec-2-enoyl-[acyl-carrier protein] in the cytosol. 3-hydroxyacyl-[acyl-carrier-protein] dehydratase (n-C10:0) (EC 4.2.1.59), no gene assigned.
- H+ + NADH + trans-Dec-2-enoyl-[acyl-carrier protein] -> Decanoyl-ACP (n-C10:0ACP) + NAD+ in the cytosol. enoyl-[acyl-carrier-protein] reductase (NADH) (n-C10:0) (EC 1.3.1.9), encoded by WMU_RS05025.
- Decanoyl-ACP (n-C10:0ACP) + H+ + Malonyl-[acyl-carrier protein] -> 3-Oxododecanoyl-[acyl-carrier protein] + acyl carrier protein + CO2 in the cytosol. 3-oxoacyl-[acyl-carrier-protein] synthase (n-C12:0) (EC 2.3.1.41), encoded by (WMU_RS16140 or WMU_RS05030) and WMU_RS16165.
- 3-Oxododecanoyl-[acyl-carrier protein] + H+ + NADPH <-> (R)-3-Hydroxydodecanoyl-[acyl-carrier protein] + NADP+ in the cytosol. 3-oxoacyl-[acyl-carrier-protein] reductase (n-C12:0) (EC 1.1.1.100), encoded by WMU_RS16145.
- (R)-3-Hydroxydodecanoyl-[acyl-carrier protein] -> H2O + trans-Dodec-2-enoyl-[acyl-carrier protein] in the cytosol. 3-hydroxyacyl-[acyl-carrier-protein] dehydratase (n-C12:0) (EC 4.2.1.59), no gene assigned.
- H+ + NADH + trans-Dodec-2-enoyl-[acyl-carrier protein] -> Dodecanoyl-ACP (n-C12:0ACP) + NAD+ in the cytosol. enoyl-[acyl-carrier-protein] reductase (NADH) (n-C12:0) (EC 1.3.1.9), encoded by WMU_RS05025.
- Dodecanoyl-ACP (n-C12:0ACP) + H+ + Malonyl-[acyl-carrier protein] -> 3-Oxotetradecanoyl-[acyl-carrier protein] + acyl carrier protein + CO2 in the cytosol. 3-oxoacyl-[acyl-carrier-protein] synthase (n-C14:0) (EC 2.3.1.41), encoded by WMU_RS16165 and (WMU_RS05030 or WMU_RS16140).
- 3-Oxotetradecanoyl-[acyl-carrier protein] + H+ + NADPH <-> (R)-3-Hydroxytetradecanoyl-[acyl-carrier protein] + NADP+ in the cytosol. 3-oxoacyl-[acyl-carrier-protein] reductase (n-C14:0) (EC 1.1.1.100), encoded by WMU_RS16145.
- (R)-3-Hydroxytetradecanoyl-[acyl-carrier protein] -> H2O + trans-Tetradec-2-enoyl-[acyl-carrier protein] in the cytosol. 3-hydroxyacyl-[acyl-carrier-protein] dehydratase (n-C14:0) (EC 4.2.1.59), no gene assigned.
- H+ + NADH + trans-Tetradec-2-enoyl-[acyl-carrier protein] -> Myristoyl-ACP (n-C14:0ACP) + NAD+ in the cytosol. enoyl-[acyl-carrier-protein] reductase (NADH) (n-C14:0) (EC 1.3.1.9), encoded by WMU_RS05025.
- H+ + Malonyl-[acyl-carrier protein] + Myristoyl-ACP (n-C14:0ACP) -> 3-Oxohexadecanoyl-[acyl-carrier protein] + acyl carrier protein + CO2 in the cytosol. 3-oxoacyl-[acyl-carrier-protein] synthase (n-C16:0) (EC 2.3.1.41), encoded by WMU_RS16165 and (WMU_RS16140 or WMU_RS05030).
- 3-Oxohexadecanoyl-[acyl-carrier protein] + H+ + NADPH <-> R-3-hydroxypalmitoyl-[acyl-carrier protein] + NADP+ in the cytosol. 3-oxoacyl-[acyl-carrier-protein] reductase (n-C16:0) (EC 1.1.1.100), encoded by WMU_RS16145.
- R-3-hydroxypalmitoyl-[acyl-carrier protein] -> H2O + trans-Hexadec-2-enoyl-[acyl-carrier protein] in the cytosol. 3-hydroxyacyl-[acyl-carrier-protein] dehydratase (n-C16:0) (EC 4.2.1.59), no gene assigned.
- H+ + NADH + trans-Hexadec-2-enoyl-[acyl-carrier protein] -> NAD+ + Palmitoyl-ACP (n-C16:0ACP) in the cytosol. enoyl-[acyl-carrier-protein] reductase (NADH) (n-C16:0) (EC 1.3.1.9), encoded by WMU_RS05025.
- H+ + Malonyl-[acyl-carrier protein] + Palmitoyl-ACP (n-C16:0ACP) -> 3-Oxooctadecanoyl-[acyl-carrier protein] + acyl carrier protein + CO2 in the cytosol. 3-oxoacyl-[acyl-carrier-protein] synthase (n-C18:0) (EC 2.3.1.41), encoded by (WMU_RS05030 or WMU_RS16140) and WMU_RS16165.
- 3-Oxooctadecanoyl-[acyl-carrier protein] + H+ + NADPH <-> (R)-3-Hydroxyoctadecanoyl-[acyl-carrier protein] + NADP+ in the cytosol. 3-oxoacyl-[acyl-carrier-protein] reductase (n-C18:0) (EC 1.1.1.100), encoded by WMU_RS16145.
- (R)-3-Hydroxyoctadecanoyl-[acyl-carrier protein] -> H2O + trans-octadec-2-enoyl-[acyl-carrier protein] in the cytosol. 3-hydroxyacyl-[acyl-carrier-protein] dehydratase (n-C18:0) (EC 4.2.1.59), no gene assigned.
- H+ + NADH + trans-octadec-2-enoyl-[acyl-carrier protein] -> NAD+ + Octadecanoyl-ACP (n-C18:0ACP) in the cytosol. enoyl-[acyl-carrier-protein] reductase (NADH) (n-C18:0) (EC 1.3.1.9), encoded by WMU_RS05025.

Genes: WMU_RS16145, WMU_RS16140, WMU_RS05030, WMU_RS16165, WMU_RS05025, WMU_RS05525

Subsystem: Fatty acid synthesis